Pentose phosphate pathway in an organism or community that the file does not name
Subsystem of bin28.mdl (vicru93/Community-scale-metabolic-modelling-in-AD), a genome-scale metabolic model of an organism or community that the file does not name. It holds 9 reactions and 14 genes.
The model file names no subsystems; reactions are grouped by the subsystem or pathway that their identifiers have in BiGG, VMH, KEGG or MetaCyc, so a group may be only a fragment of its pathway.

- H2O + 6-phospho-D-glucono-1-5-lactone -> H+ + 6-Phospho-D-gluconate in the cytosol. 6-Phospho-D-glucono-1,5-lactone lactonohydrolase (EC 3.1.1.31), encoded by bin28.fa_assembly.RAST.CDS.816 and bin28.fa_assembly.RAST.CDS.2091.
- NADP + 6-Phospho-D-gluconate -> NADPH + CO2 + D-Ribulose5-phosphate in the cytosol. 6-Phospho-D-gluconate:NADP+ 2-oxidoreductase (decarboxylating) (EC 1.1.1.351, 1.1.1.44), encoded by bin28.fa_assembly.RAST.CDS.162 and bin28.fa_assembly.RAST.CDS.162_mRNA.
- ribose-5-phosphate <-> D-Ribulose5-phosphate in the cytosol. D-ribose-5-phosphate aldose-ketose-isomerase (EC 5.3.1.6), encoded by bin28.fa_assembly.RAST.CDS.3228_mRNA and bin28.fa_assembly.RAST.CDS.3228.
- D-Ribulose5-phosphate <-> D-Xylulose5-phosphate in the cytosol. D-Ribulose-5-phosphate 3-epimerase (EC 5.1.3.1), encoded by bin28.fa_assembly.RAST.CDS.1578_mRNA and bin28.fa_assembly.RAST.CDS.1578.
- Glyceraldehyde3-phosphate + Sedoheptulose7-phosphate <-> ribose-5-phosphate + D-Xylulose5-phosphate in the cytosol. Sedoheptulose-7-phosphate:D-glyceraldehyde-3-phosphate glycolaldehyde transferase (EC 2.2.1.1), encoded by bin28.fa_assembly.RAST.CDS.169_mRNA and bin28.fa_assembly.RAST.CDS.169.
- Ribose 1-phosphate <-> ribose-5-phosphate in the cytosol. D-Ribose 1,5-phosphomutase (EC 5.4.2.2, 5.4.2.7), encoded by bin28.fa_assembly.RAST.CDS.1732 and bin28.fa_assembly.RAST.CDS.1732_mRNA.
- ATP + ribose-5-phosphate -> AMP + H+ + PRPP in the cytosol. ATP:D-ribose-5-phosphate diphosphotransferase (EC 2.7.6.1), no gene assigned.
- deoxyribose-1-phosphate <-> deoxyribose-5-phosphate in the cytosol. 2-Deoxy-D-ribose 1-phosphate 1,5-phosphomutase (EC 5.4.2.7), encoded by bin28.fa_assembly.RAST.CDS.1732 and bin28.fa_assembly.RAST.CDS.1732_mRNA.
- deoxyribose-5-phosphate <-> Acetaldehyde + Glyceraldehyde3-phosphate in the cytosol. 2-deoxy-D-ribose-5-phosphate acetaldehyde-lyase (D-glyceraldehyde-3-phosphate-forming) (EC 4.1.2.4), encoded by bin28.fa_assembly.RAST.CDS.630 and bin28.fa_assembly.RAST.CDS.630_mRNA.

Genes: bin28.fa_assembly.RAST.CDS.3228_mRNA, bin28.fa_assembly.RAST.CDS.3228, bin28.fa_assembly.RAST.CDS.1578_mRNA, bin28.fa_assembly.RAST.CDS.1578, bin28.fa_assembly.RAST.CDS.816, bin28.fa_assembly.RAST.CDS.2091, bin28.fa_assembly.RAST.CDS.1732, bin28.fa_assembly.RAST.CDS.1732_mRNA, bin28.fa_assembly.RAST.CDS.630, bin28.fa_assembly.RAST.CDS.630_mRNA, bin28.fa_assembly.RAST.CDS.162, bin28.fa_assembly.RAST.CDS.162_mRNA, bin28.fa_assembly.RAST.CDS.169_mRNA, bin28.fa_assembly.RAST.CDS.169